Purine metabolism in Nocardia farcinica IFM 10152
Subsystem of Nocardia farcinica IFM 10152 (ModelSEED/ProjectNotebooks), a genome-scale metabolic model of Nocardia farcinica IFM 10152. It holds 58 reactions and 44 genes.
The model file names no subsystems; reactions are grouped by the subsystem or pathway that their identifiers have in BiGG, VMH, KEGG or MetaCyc, so a group may be only a fragment of its pathway.

reaction | equation | compartment | EC | gene rule | PMID
Adenosine ribohydrolase | Adenosine + H2O <-> Adenine + D-Ribose | cytosol | 3.2.2.1, 3.2.2.7, 3.2.2.8 | peg_2512 | -
Guanosine ribohydrolase | H2O + Guanosine <-> Guanine + D-Ribose | cytosol | 3.2.2.1, 3.2.2.8 | peg_2512 | -
Inosine ribohydrolase | Inosine + H2O <-> HYXN + D-Ribose | cytosol | 3.2.2.1, 3.2.2.2, 3.2.2.8 | peg_2512 | -
Xanthosine ribohydrolase | Xanthosine + H2O <-> XAN + D-Ribose | cytosol | 3.2.2.1, 3.2.2.8 | peg_2512 | -
Xanthosine:orthophosphate ribosyltransferase | Phosphate + H+ + Xanthosine <-> Ribose 1-phosphate + XAN | cytosol | 2.4.2.-, 2.4.2.1 | peg_999 | -
XMP:pyrophosphate phosphoribosyltransferase | XAN + PRPP -> PPi + XMP | cytosol | 2.4.2.22, 2.4.2.8 | peg_455 | -
Xanthosine-5'-phosphate:L-glutamine amido-ligase (AMP-forming) | ATP + L-Glutamine + XMP + H2O -> AMP + H+ + PPi + GMP + L-Glutamate | cytosol | 6.3.5.2 | peg_940 | -
ATP:(d)GMP phosphotransferase | ATP + GMP <-> ADP + GDP | cytosol | 2.7.4.8 | peg_3529 | -
IMP:NAD+ oxidoreductase | NAD + IMP + H2O <-> H+ + XMP + NADH | cytosol | 1.1.1.205 | peg_2477 or peg_2531 or peg_938 or peg_939 | -
guanosine:orthophosphate ribosyltransferase | Phosphate + H+ + Guanosine <-> Ribose 1-phosphate + Guanine | cytosol | 2.4.2.1, 2.4.2.15 | peg_999 | -
GMP:pyrophosphate phosphoribosyltransferase | Guanine + PRPP -> PPi + GMP | cytosol | 2.4.2.22, 2.4.2.7, 2.4.2.8 | peg_455 | -
Deoxyguanosine:orthophosphate ribosyltransferase | Phosphate + H+ + Deoxyguanosine <-> deoxyribose-1-phosphate + Guanine | cytosol | 2.4.2.1, 2.4.2.4 | peg_999 | -
Deoxyadenosine:orthophosphate ribosyltransferase | Phosphate + H+ + Deoxyadenosine <-> deoxyribose-1-phosphate + Adenine | cytosol | 2.4.2.1 | peg_999 | -
AMP:pyrophosphate phosphoribosyltransferase | Adenine + PRPP -> AMP + PPi | cytosol | 2.4.2.7, 2.4.2.8 | peg_3595 | -
Adenosine:orthophosphate ribosyltransferase | Phosphate + H+ + Adenosine <-> Ribose 1-phosphate + Adenine | cytosol | 2.4.2.1 | peg_999 | -
inosine:orthophosphate ribosyltransferase | Inosine + Phosphate + H+ <-> Ribose 1-phosphate + HYXN | cytosol | 2.4.2.1, 2.4.2.15 | peg_999 | -
IMP:pyrophosphate phosphoribosyltransferase | HYXN + PRPP -> PPi + IMP | cytosol | 2.4.2.8 | peg_455 | -
IMP 1,2-hydrolase (decyclizing) | IMP + H2O <-> FAICAR | cytosol | 2.1.2.3, 3.5.4.10 | peg_4793 | -
10-Formyltetrahydrofolate:5'-phosphoribosyl-5-amino-4- | AICAR + 10-Formyltetrahydrofolate <-> FAICAR + Tetrahydrofolate | cytosol | 2.1.2.3 | peg_4793 | -
10-Formyltetrahydrofolate:5'-phosphoribosylglycinamide | 10-Formyltetrahydrofolate + GAR <-> H+ + N-Formyl-GAR + Tetrahydrofolate | cytosol | 2.1.2.2 | peg_4794 | -
5'-Phosphoribosylformylglycinamide:L-glutamine amido-ligase | ATP + N-Formyl-GAR + L-Glutamine + H2O -> ADP + Phosphate + H+ + 5'-Phosphoribosylformylglycinamidine + L-Glutamate | cytosol | 6.3.5.3 | peg_628 and peg_627 and peg_632 | -
2-(Formamido)-N1-(5-phosphoribosyl)acetamidine cyclo-ligase | ATP + 5'-Phosphoribosylformylglycinamidine <-> ADP + Phosphate + H+ + AIR | cytosol | 6.3.3.1 | peg_639 | -
IMP:L-aspartate ligase (GDP-forming) | L-Aspartate + IMP + GTP -> Phosphate + 2 H+ + GDP + Adenylosuccinate | cytosol | 6.3.4.4 | peg_5166 | -
N6-(1,2-Dicarboxyethyl)AMP AMP-lyase | Adenylosuccinate <-> AMP + Fumarate | cytosol | 4.3.2.2 | peg_618 | -
1-(5'-Phosphoribosyl)-5-amino-4-(N-succinocarboxamide)-imidazole | SAICAR <-> AICAR + Fumarate | cytosol | 4.3.2.2 | peg_618 | -
Deoxyinosine:orthophosphate ribosyltransferase | Deoxyinosine + Phosphate + H+ <-> deoxyribose-1-phosphate + HYXN | cytosol | 2.4.2.1, 2.4.2.4 | peg_999 | -
5-Phosphoribosylamine:pyrophosphate phosphoribosyltransferase | L-Glutamine + H2O + PRPP -> 5-Phosphoribosylamine + PPi + L-Glutamate | cytosol | 2.4.2.14 | peg_638 | -
5-Phospho-D-ribosylamine:glycine ligase (ADP-forming) | Glycine + 5-Phosphoribosylamine + ATP -> ADP + Phosphate + H+ + GAR | cytosol | 6.3.4.13 | peg_614 | -
Guanosine 5'-triphosphate pyrophosphohydrolase | GTP + H2O -> PPi + GMP | cytosol | 3.6.1.19, 3.6.1.8 | peg_4690 | -
ATP:GTP 3'-pyrophosphotransferase | ATP + GTP <-> AMP + Guanosine 5'-triphosphate,3'-diphosphate | cytosol | 2.7.6.5 | peg_3592 | -
2'-Deoxyinosine-5'-triphosphate pyrophosphohydrolase | dITP + H2O -> dIMP + PPi | cytosol | 3.6.1.-, 3.6.1.19 | peg_4690 | -
ATP:nucleoside-diphosphate phosphatransferase | IDP + ATP <-> ADP + ITP | cytosol | 2.7.4.6 | peg_1380 | -
Inosine 5'-triphosphate pyrophosphohydrolase | ITP + H2O -> PPi + IMP | cytosol | 3.6.1.-, 3.6.1.19, 3.6.1.8 | peg_4690 | -
1-(5-Phospho-D-ribosyl)-5-amino-4-imidazolecarboxylate carboxy-lyase | H+ + 5'-Phosphoribosyl-4-carboxy-5-aminoimidazole -> AIR + CO2 | cytosol | 4.1.1.21 | peg_1037 and peg_1036 | -
ADPribose ribophosphohydrolase | ADPribose + H2O -> AMP + ribose-5-phosphate | cytosol | 3.6.1.-, 3.6.1.13, 3.6.1.21 | peg_2010 | -
Deoxyadenosine aminohydrolase | H+ + H2O + Deoxyadenosine -> Deoxyinosine + NH3 | cytosol | 3.5.4.4 | peg_991 | -
ATP:adenosine 5'-phosphotransferase | ATP + Adenosine <-> AMP + ADP | cytosol | 2.7.1.20, 2.7.1.74 | peg_1722 | -
ATP:sulfate adenylyltransferase | H+ + ATP + Sulfate <-> PPi + APS | cytosol | 2.7.7.4 | peg_2422 or peg_2421 or peg_1447 or peg_1446 or peg_3315 or peg_3316 | -
ATP:adenylylsulfate 3'-phosphotransferase | ATP + APS <-> ADP + 3-phosphoadenylylsulfate | cytosol | 2.7.1.25 | peg_2421 or peg_3315 | -
Ribonucleotide reductase: GDP | GDP + trdrd -> trdox + H2O + dGDP | cytosol | 1.17.4.1 | peg_4151 and peg_4141 | -
ATP:(d)GMP phosphotransferase | ATP + dGMP <-> ADP + dGDP | cytosol | 2.7.4.12, 2.7.4.8 | peg_3529 | -
ATP:nucleoside-diphosphate phosphatransferase | ATP + dGDP <-> ADP + dGTP | cytosol | 2.7.4.6 | peg_1380 | -
2'-Deoxyguanosine 5'-triphosphate pyrophosphohydrolase | H2O + dGTP -> dGMP + PPi | cytosol | 3.6.1.-, 3.6.1.19 | peg_4690 | -
dGTP triphosphohydrolase | H2O + dGTP <-> H+ + Deoxyguanosine + Triphosphate | cytosol | 3.1.5.1 | peg_1500 | -
Ribonucleotide reductase: ADP | ADP + trdrd -> dADP + trdox + H2O | cytosol | 1.17.4.1 | peg_4151 and peg_4141 | -
ATP:nucleoside-diphosphate phosphatransferase | dADP + ATP <-> ADP + dATP | cytosol | 2.7.4.6 | peg_1380 | -
ATP:AMP phosphotransferase | dAMP + ATP <-> ADP + dADP | cytosol | 2.7.4.11, 2.7.4.3 | peg_839 | -
Urate:oxygen oxidoreductase | O2 + H2O + Urate <-> 5-Hydroxyisourate + H2O2 | cytosol | 1.7.3.3 | peg_5040 | -
XTP pyrophosphohydrolase | XTP + H2O -> PPi + XMP | cytosol | 3.6.1.-, 3.6.1.19, 3.6.1.66 | peg_4690 | -
Allantoate amidinohydrolase | H2O + Allantoate <-> Urea + Ureidoglycolate | cytosol | 3.5.3.4 | peg_5034 | -
Urea amidohydrolase | 2 H+ + Urea + H2O -> 2 NH3 + CO2 | cytosol | 3.5.1.5 | peg_2489 and peg_2488 and peg_2487 | -
Adenosine aminohydrolase | H+ + Adenosine + H2O -> Inosine + NH3 | cytosol | 3.5.4.4 | peg_991 | -
ATP:nucleoside-diphosphate phosphatransferase | ATP + GDP <-> ADP + GTP | cytosol | 2.7.4.6 | peg_1380 | -
1-(5-Phosphoribosyl)-5-amino-4-carboxyimidazole:L-aspartate ligase | L-Aspartate + ATP + 5'-Phosphoribosyl-4-carboxy-5-aminoimidazole -> ADP + Phosphate + 2 H+ + SAICAR | cytosol | 6.3.2.6 | peg_1350 | -
ATP phosphohydrolase (protein-secreting) | ATP + H2O -> ADP + Phosphate + H+ | cytosol | 3.6.1.15, 3.6.1.3, 3.6.1.5 | none (spontaneous) | -
ATP:AMP phosphotransferase | AMP + ATP <-> 2 ADP | cytosol | 2.7.4.3 | peg_839 | -
rxn04457 | 5-Hydroxy-2-oxo-4-ureido-2,5-dihydro-1H-imidazole-5-carboxylate + H+ -> (R)-Allantoin + CO2 | cytosol | - | none (spontaneous) | -
rxn04456 | 5-Hydroxy-2-oxo-4-ureido-2,5-dihydro-1H-imidazole-5-carboxylate + H+ -> CO2 + (S)(+)-Allantoin_C4H6N4O3 | cytosol | 4.1.1.- | none (spontaneous) | -